al1.chip14-batch10.240401_constrained (YahyaFarooqi/AntiGEM): Histidine metabolism
Organism: Bacillus subtilis subsp. subtilis str. 168
6 reactions and 6 genes.
The model file names no subsystems; reactions are grouped by the subsystem or pathway that their identifiers have in BiGG, VMH, KEGG or MetaCyc, so a group may be only a fragment of its pathway.

1. Histidinol-phosphatase (HISTP), EC 3.1.3.15
   H2O + L-Histidinol phosphate -> L-Histidinol + Phosphate  (cytosol)
   Genes: hisK
   Rhea 14466, 14467; KEGG R03013; MetaNetX MNXR100642

2. Histidinol dehydrogenase (HISTD), EC 1.1.1.23
   H2O + L-Histidinol + 2 NAD+ -> 3 H+ + L-Histidine + 2 NADH  (cytosol)
   Genes: hisD
   Rhea 20641, 20642; KEGG R01158; MetaNetX MNXR100587

3. 1-(5-phosphoribosyl)-5-[(5-phosphoribosylamino)methylideneamino)imidazole-4-carboxamide isomerase (PRMICI), EC 5.3.1.16
   1-(5-Phosphoribosyl)-5-[(5-phosphoribosylamino)methylideneamino]imidazole-4-carboxamide -> 5-[(5-phospho-1-deoxyribulos-1-ylamino)methylideneamino]-1-(5-phosphoribosyl)imidazole-4-carboxamide  (cytosol)
   Genes: hisA
   Rhea 15471, 15472; KEGG R04640; MetaNetX MNXR103169

4. Phosphoribosylpyrophosphate synthetase (PRPPS), EC 2.7.6.1
   ATP + Alpha-D-Ribose 5-phosphate -> AMP + H+ + 5-Phospho-alpha-D-ribose 1-diphosphate  (cytosol)
   Genes: prs
   MetaNetX MNXR103215

5. ATP phosphoribosyltransferase (ATPPRT), EC 2.4.2.17
   ATP + 5-Phospho-alpha-D-ribose 1-diphosphate -> Diphosphate + 1-(5-Phosphoribosyl)-ATP  (cytosol)
   Genes: hisG
   Rhea 18476, 18475; KEGG R01071; MetaNetX MNXR96132

6. Phosphoribosyl-ATP pyrophosphatase (PRATPP), EC 3.6.1.31
   H2O + 1-(5-Phosphoribosyl)-ATP -> H+ + Diphosphate + 1-(5-Phosphoribosyl)-AMP  (cytosol)
   Genes: hisIE
   Rhea 22829, 22828; KEGG R04035; MetaNetX MNXR103155

Genes: hisG, hisD, hisK, hisIE, hisA, prs